One subsystem of Path2Models BMID000000142121, a genome-scale metabolic model of Bacillus subtilis XF-1: 4 reactions and 4 genes.
The model assigns no subsystems; reactions are grouped by the KEGG pathway of their KEGG reaction, so a group may be only a fragment of its pathway. Arrows are two-way because the pipeline did not curate directions.

- H(+) + dTDP-4-dehydro-6-deoxy-L-mannose(2-) + NADPH ⇌ NADP(+) + dTDP-6-deoxy-beta-L-mannose in the intracellular. dTDP-6-deoxy-L-talose:NADP+ 4-oxidoreductase (EC 1.1.1.133, 1.1.1.134), encoded by C663_3689.
- dTDP-4-dehydro-6-deoxy-L-mannose(2-) ⇌ dTDP-4-dehydro-6-deoxy-alpha-D-glucose in the intracellular. dTDP-4-dehydro-6-deoxy-D-glucose 3,5-epimerase (EC 5.1.3.13), encoded by C663_3688.
- H2O + dTDP-4-dehydro-6-deoxy-alpha-D-glucose ⇌ dTDP-alpha-D-glucose in the intracellular. dTDPglucose 4,6-hydro-lyase (EC 4.2.1.46), encoded by C663_3690.
- H(+) + diphosphate(3-) + dTDP-alpha-D-glucose ⇌ H(+) + dTTP(3-) + alpha-D-glucose 1-phosphate(2-) in the intracellular. dTTP:alpha-D-glucose-1-phosphate thymidylyltransferase (EC 2.7.7.24, 2.7.7.33), encoded by C663_3691.

Subsystem: Polyketide sugar unit biosynthesis